A KEGG organism pathway
Organism: Escherichia coli O139:H28 E24377A (ETEC) (Prokaryotes > Bacteria > Enterobacteria > Escherichia)
Projected from a reference pathway through KEGG orthologs, so not all of it need apply to this organism.

[Genes]
* fliC (EcE24377A_2158): flagellin FliC [K02406]
* EcE24377A_0145: fimbrial protein [K07345]
* EcE24377A_1053: fimbrial protein [K07345]
* EcE24377A_1057: fimbrial protein [K07345]
* EcE24377A_3624: fimbrial protein [K07345]
* EcE24377A_4243: fimbrial protein [K07345]

This pathway is Shigellosis - Escherichia coli O139:H28 E24377A (ETEC).
KEGG pathway ecw05131
Class: Human Diseases > Infectious disease: bacterial
